Methionine Biosynthesis (SMP0394864)

Organism: Cedecea davisae DSM 4568
Category: Metabolite Pathway / Metabolic
Propagated by homology from SMP0000834

Summary
This pathway shows the biosynthesis of methionine, which is an energy-costly process. Lysine biosynthesis produces L-Aspartate-semialdehyde, which later on is catalyzed to L-homoserine by bifunctional aspartokinase (also named homoserine dehydrogenase) 1 and 2. Homoserine is then activated by O-succinylation to form O-succinyl-L-homoserine via homoserine O-succinyltransferase (metA). Combining with L-cysteine, O-succinyl-L-homoserine form L-cystathionine and succinic acid by cystathionine gamma-synthase (metB). Cleavage of L-cystathionine by cystathionine beta-lyase (metC) or Protein MalY(as ) generates two small molecules: homocysteine and 2-aminoprop-2-enoate. Methionine synthase(MetH) or 5-methyltetrahydropteroyltriglutamate--homocysteine methyltransferase(MetE) will catalyzehomocysteine to form the final product: methionine. In E.coli, MetH can only function with existence of cobalamin (Vitamin B12), which can be available in the guy; without cobalamin, MetE will not be repressed so that it will catalyze the methionine. Methionine can be transported out of cell (into periplasmic space) by leucine efflux transporter.